Chlamydia_trachomatis_D/UW-3/CX_SEED_model (yw595/SEED): genome-scale metabolic model of Chlamydia trachomatis
File Seed272561.1.xml in the GitHub repository yw595/SEED.

The model has 617 reactions, 701 metabolites and 283 genes. Metabolites by compartment: cytosol 566, extracellular 135.
The model file names no subsystems; reactions are grouped by the subsystem or pathway that their identifiers have in BiGG, VMH, KEGG or MetaCyc, so a group may be only a fragment of its pathway.

Subsystems (reactions, genes):
- Reactions with no subsystem: 207, 33
- Transport: 70, 28
- Exchange and demand reactions: 68, 0
- Fatty Acid Biosynthesis FASII: 33, 13
- pyrimidine conversions: 15, 8
- Heme and Siroheme Biosynthesis: 9, 8
- Folate Biosynthesis: 9, 6
- KDO2-Lipid A biosynthesis: 9, 8
- Mevalonate Branch of Isoprenoid Biosynthesis: 9, 7
- Lipopolysaccharide biosynthesis: 9, 2
- Riboflavin, FMN and FAD metabolism: 8, 5
- Purine metabolism: 8, 4
- TCA Cycle: 8, 12
- Pyrimidine metabolism: 7, 6
- Common Pathway For Synthesis of Aromatic Compounds (DAHP synthase to chorismate): 7, 6
- Formaldehyde assimilation: Ribulose monophosphate pathway: 6, 5
- Pentose phosphate pathway: 5, 4
- Peptidoglycan biosynthesis: 5, 3
- Glycolysis and Gluconeogenesis: 5, 6
- Ubiquinone and other terpenoid-quinone biosynthesis: 5, 2
- Lysine Biosynthesis DAP Pathway: 4, 4
- Amino sugar and nucleotide sugar metabolism: 4, 5
- Purine conversions: 4, 3
- Tryptophan synthesis: 4, 3
- Streptomycin biosynthesis: 4, 2
- Pyruvate metabolism II: acetyl-CoA, acetogenesis from pyruvate: 3, 3
- Isoprenoid Biosynthesis: 3, 2
- MLST: 3, 2
- Lysine biosynthesis: 3, 2
- Ubiquinone Biosynthesis: 3, 4
- D-Glutamine and D-glutamate metabolism: 3, 3
- Glycolysis / Gluconeogenesis: 3, 2
- Starch and sucrose metabolism: 3, 1
- Macromolecule biosynthesis: 3, 97
- Cysteine and methionine metabolism: 3, 1
- Branched-Chain Amino Acid Biosynthesis: 2, 1
- Sialic Acid Metabolism: 2, 2
- Threonine and Homoserine Biosynthesis: 2, 2
- Glycerol and Glycerol-3-phosphate Uptake and Utilization: 2, 1
- Carotenoids: 2, 1
- Lysine degradation: 2, 1
- Pyruvate metabolism I: anaplerotic reactions, PEP: 2, 2
- D-Alanine metabolism: 2, 2
- Arginine and proline metabolism: 2, 1
- Vitamin B6 metabolism: 2, 1
- Nitrogen metabolism: 2, 1
- Lipid A-core biosynthesis (E. coli K-12): 2, 1
- Nicotinate and nicotinamide metabolism: 2, 1
- Alanine, aspartate and glutamate metabolism: 2, 1
- One carbon pool by folate: 2, 1
- Coenzyme A Biosynthesis: 1, 1
- One-carbon metabolism by tetrahydropterines: 1, 1
- Sucrose Metabolism: 1, 1
- Methicillin resistance in Staphylococci: 1, 1
- D-ribose utilization: 1, 1
- Lipoic acid metabolism: 1, 1
- aerobic respiration I (cytochrome c): 1, 4
- Pyridoxin (Vitamin B6) Biosynthesis: 1, 1
- Nudix proteins (nucleoside triphosphate hydrolases): 1, 1
- ophiobolin F biosynthesis: 1, 1
- Calvin-Benson cycle: 1, 1
- Serine-glyoxylate cycle: 1, 1
- Polyamine Metabolism: 1, 1
- Menaquinone and Phylloquinone Biosynthesis: 1, 1
- Glutathione metabolism: 1, 2
- tRNA processing: 1, 5
- Terpenoid backbone biosynthesis: 1, 1
- Leucine Degradation and HMG-CoA Metabolism: 1, 1
- Fatty acid biosynthesis: 1, 1
- Glu-tRNA(Gln) transamidation: 1, 1
- Glutamine, Glutamate, Aspartate and Asparagine Biosynthesis: 1, 1
- Glycolate, glyoxylate interconversions: 1, 1
- (aminomethyl)phosphonate degradation: 1, 1
- Entner-Doudoroff Pathway: 1, 1
- Phenylalanine, tyrosine and tryptophan biosynthesis: 1, 1
- Biotin biosynthesis: 1, 2
- superpathway of phospholipid biosynthesis I (bacteria): 1, 2
- Valine, leucine and isoleucine biosynthesis: 1, 0
- aminopropanol phosphate biosynthesis II: 1, 0
- Tropane, piperidine and pyridine alkaloid biosynthesis: 1, 0
- glycerol degradation V: 1, 2
- Pyruvate metabolism: 1, 1
- trehalose biosynthesis I: 1, 1
- superpathway of (Kdo)2-lipid A biosynthesis: 1, 1
- Riboflavin metabolism: 1, 1

Biomass reaction Biomass: 34.7965 H2O + 40.1701 ATP + 0.00490998 NAD + 0.00490998 NADP + 0.00490998 CoA + 0.00490998 FAD + 0.00490998 Pyridoxal phosphate + 0.00490998 S-Adenosyl-L-methionine + 0.256013 L-Glutamate + 0.00490998 Heme + 0.00490998 Mn2+ + 0.595803 Glycine + 0.00490998 Zn2+ + 0.500058 L-Alanine + 0.209101 GTP + 0.333546 L-Lysine + 0.234679 L-Aspartate + 0.00490998 Sulfate + 0.288275 L-Arginine + 0.129877 CTP + 0.256013 L-Glutamine + 0.209702 L-Serine + 0.00490998 Cu2+ + 0.149341 L-Methionine + 0.140267 UTP + 0.00490998 Ca2+ + 0.0551573 L-Tryptophan + 0.180562 L-Phenylalanine + 0.134251 L-Tyrosine + 0.0889802 L-Cysteine + 0.00490998 Tetrahydrofolate + 0.00490998 Cl- + 0.438657 L-Leucine + 0.01379 dATP + 0.00490998 Putrescine + 0.0926226 L-Histidine + 0.215426 L-Proline + 0.234679 L-Asparagine + 0.00490998 Co2+ + 0.411598 L-Valine + 0.246647 L-Threonine + 0.00490998 10-Formyltetrahydrofolate + 0.00490998 K+ + 0.00490998 Riboflavin + 0.00970526 dGTP + 0.00490998 Mg_Mg + 0.00490998 Spermidine + 0.282551 L-Isoleucine + 0.00490998 5-Methyltetrahydrofolate + 0.00970526 dCTP + 0.01379 TTP + 0.0290879 Bactoprenyl diphosphate + 0.00490998 Fe2+ + 0.00490998 fe3 + 0.00490998 ACP + 0.0290879 core oligosaccharide lipid A + 0.00490998 Ubiquinone-8 + 0.0290879 Peptidoglycan polymer (n subunits) + Protein biosynthesis + DNA replication + RNA transcription => 40 ADP + 39.9951 Phosphate + 0.602392 PPi + 40 H+ + Biomass + 0.00490998 apo-ACP + 0.0290879 Peptidoglycan polymer (n-1 subunits)